One subsystem of Bdellovibrionota (hariszaf/metabolic_toy_model), a genome-scale metabolic model of an organism or community that the file does not name: 3 reactions and 3 genes.
The model file names no subsystems; reactions are grouped by the subsystem or pathway that their identifiers have in BiGG, VMH, KEGG or MetaCyc, so a group may be only a fragment of its pathway.

1. L-lysine,NADPH:oxygen oxidoreductase (6-hydroxylating), EC 1.14.13.59
   NADPH + O2 + L-Lysine → H2O + NADP + N6-Hydroxy-L-lysine  (cytosol)
   Genes: ENSB:naRdAv4rJcfF8yI

2. L-Lysine 2,3-aminomutase, EC 5.4.3.2
   L-Lysine ⇌ L-beta-Lysine  (cytosol)
   Genes: ENSB:OrtTl4goyuX6_VH or ENSB:OAysG97L8V9SKcM

3. 6-Amino-2-oxohexanoate cyclation
   2-Oxo-6-aminocaproate → H2O + H+ + delta1-Piperideine-2-carboxylate  (cytosol)

Subsystem: Lysine degradation